Starch and sucrose metabolism in Lactobacillus crispatus DSM 20584 = JCM 1185 = ATCC 33820
Subsystem of Lactobacillus crispatus DSM 20584 = JCM 1185 (Tjmoutinho/Lactobacillus), a genome-scale metabolic model of Lactobacillus crispatus DSM 20584 = JCM 1185 = ATCC 33820. It holds 11 reactions and 13 genes.
The model file names no subsystems; reactions are grouped by the subsystem or pathway that their identifiers have in BiGG, VMH, KEGG or MetaCyc, so a group may be only a fragment of its pathway.

1. alpha,alpha-Trehalose:orthophosphate beta-D-glucosyltransferase, EC 2.4.1.64
   Phosphate + TRHL <=> D-Glucose + beta-D-Glucose 1-phosphate  (cytosol)
   Genes: 1423736_._4_._peg_._1658

2. Maltose:phosphate 1-beta-D-glucosyltransferase, EC 2.4.1.8
   Phosphate + Maltose <=> D-Glucose + beta-D-Glucose 1-phosphate  (cytosol)
   Genes: 1423736_._4_._peg_._1658

3. alpha,alpha-Trehalose-6-phosphate phosphoglucohydrolase, EC 3.2.1.122, 3.2.1.93
   H2O + Trehalose 6-phosphate <=> D-Glucose + D-glucose-6-phosphate  (cytosol)
   Genes: 1423736_._4_._peg_._1463

4. Maltodextrin glucosidase (maltotriose), EC 2.4.1.8, 3.2.1.20
   H2O + Amylotriose <=> D-Glucose + Maltose  (cytosol)
   Genes: 1423736_._4_._peg_._1660 or 1423736_._4_._peg_._1837 or 1423736_._4_._peg_._247 or 1423736_._4_._peg_._300

5. maltose glucohydrolase, EC 3.2.1.20
   H2O + Maltose => 2 D-Glucose  (cytosol)
   Genes: (1423736_._4_._peg_._1660 or 1423736_._4_._peg_._1837 or 1423736_._4_._peg_._247 or 1423736_._4_._peg_._300) or (1423736_._4_._peg_._1493 or 1423736_._4_._peg_._1649)

6. beta-D-Glucose 1-phosphate 1,6-phosphomutase, EC 5.4.2.6
   beta-D-Glucose 1-phosphate <=> beta-D-Glucose 6-phosphate  (cytosol)
   Genes: 1423736_._4_._peg_._1657 or 1423736_._4_._peg_._1657

7. cellobiose glucohydrolase, EC 3.2.1.21
   H2O + CELB => 2 beta-D-Glucose  (cytosol)
   Genes: 1423736_._4_._peg_._1672

8. Maltose-6'-phosphate 6-phosphoglucohydrolase, EC 3.2.1.122
   H2O + maltose-6-phosphate => D-Glucose + D-glucose-6-phosphate  (cytosol)
   Genes: 1423736_._4_._peg_._1967

9. cellobiose glucohydrolase, EC 3.2.1.21, 3.2.1.74
   H2O + CELB => 2 D-Glucose  (cytosol)
   Genes: 1423736_._4_._peg_._1672

10. sucrose:phosphate alpha-D-glucosyltransferase, EC 2.4.1.7
   Phosphate + Sucrose <=> D-Fructose + Glucose-1-phosphate  (cytosol)
   Genes: 1423736_._4_._peg_._1711

11. 3-phospho-D-glyceroyl-phosphate:alpha-D-glucose-1-phosphate 6-phosphotransferase, EC 2.7.1.106
   H+ + Glucose-1-phosphate + 1,3-Bisphospho-D-glycerate <=> 3-Phosphoglycerate + alpha-D-glucose-1,6-biphosphate  (cytosol)
   Genes: 1423736_._4_._peg_._2034